Starch and sucrose metabolism in Synechococcus sp. JA-2-3B'a(2-13)
Subsystem of KBase model GCF_000013225.1, a genome-scale metabolic model of Synechococcus sp. JA-2-3B'a(2-13). It holds 7 reactions and 6 genes.
The model file names no subsystems; reactions are grouped by the subsystem or pathway that their identifiers have in BiGG, VMH, KEGG or MetaCyc, so a group may be only a fragment of its pathway.

reaction | equation | compartment | EC | gene rule | PMID
rxn00022_c0: maltose glucohydrolase | H2O + Maltose -> 2 D-Glucose | cytosol | 3.2.1.20 | CYB_RS06540 | -
rxn08127_c0: Amylomaltase (maltotetraose) | Maltose + Maltotetraose <-> D-Glucose + Maltopentaose | cytosol | 2.4.1.25, 2.4.1.8, 3.2.1.20 | CYB_RS07090 | -
rxn08128_c0: Amylomaltase (maltopentaose) | Maltose + Maltopentaose <-> D-Glucose + Maltohexaose | cytosol | 2.4.1.25, 2.4.1.8, 3.2.1.20 | CYB_RS07090 | -
rxn08126_c0: Amylomaltase (maltotriose) | Maltose + Amylotriose <-> D-Glucose + Maltotetraose | cytosol | 2.4.1.25, 2.4.1.8, 3.2.1.20 | CYB_RS07090 | -
rxn01134_c0: Maltose alpha-D-glucosylmutase | Maltose <-> TRHL | cytosol | 5.4.99.16 | CYB_RS03210 | -
rxn00695_c0: ATP:alpha-D-glucose-1-phosphate adenylyltransferase | ATP + Glucose-1-phosphate <-> PPi + ADPglucose | cytosol | 2.7.7.27 | CYB_RS05100 | -
rxn01967_c0: beta-D-Glucose 1-phosphate 1,6-phosphomutase | beta-D-Glucose 1-phosphate <-> beta-D-Glucose 6-phosphate | cytosol | 5.4.2.6 | CYB_RS07940 and CYB_RS09970 | -

Genes: CYB_RS06540, CYB_RS07090, CYB_RS03210, CYB_RS05100, CYB_RS07940, CYB_RS09970